Drug metabolism in Homo sapiens (part 6 of 7)
Subsystem of recon3d_qflux (kemplab/FBA-pipeline), a genome-scale metabolic model of Homo sapiens. It holds 573 reactions and 55 genes.

- Losartan-M4 (glucuronide derivative) [cytosol] ⇌ Losartan-M4 (glucuronide derivative) [endoplasmic reticulum]. LSTNM4itr, no gene assigned.
- Losartan-E3174/ losartan-M6 [endoplasmic reticulum] ⇌ Losartan-E3174/ losartan-M6 [cytosol]. LST4EXPitr, no gene assigned.
- Uridine-5'-Diphosphate-Glucuronate + Losartan → Uridine Diphosphate + Losartan-N1-glucuronide in the endoplasmic reticulum. formation of losartan-N1-glucuronide in hepatocytes (EC 2.4.1.17), encoded by UGT1A10. UGT1A10 formed N1-glucuronide in a significant proportion in human liver.
- Losartan-N1-glucuronide [cytosol] ⇌ Losartan-N1-glucuronide [endoplasmic reticulum]. LSTN1GLUCitr, no gene assigned.
- Oxygen + H+ + NADPH + Losartan → H2O + NADP+ + Losartan-M1 in the endoplasmic reticulum. oxidation of losartan to Losartan-M1 in hepatocytes (EC 1.14.13.-), encoded by (CYP2C9) or (CYP3A4). Stearns et al compared the metabolism of losartan across different species. Human liver microsomes yieled 6 metabolites (i.e., M1, M2, M4, M5, M6, & M7). the amount of M7 was the highest. Alternatively, Alonen et al identified one more gluduronidated derivative, i.e., losartan-N1-glucuronide. In vitro ; in vivo studies on human liver suggested that losartan is mainly metabolized by CYP2C9, CYP3A4 ; CYP2C10.
- Losartan-M1 [cytosol] ⇌ Losartan-M1 [endoplasmic reticulum]. LSTNM1itr, no gene assigned.
- Oxygen + H+ + NADPH + Losartan → H2O + NADP+ + Losartan-M2 in the endoplasmic reticulum. oxidation of losartan to Losartan-M2 in hepatocytes (EC 1.14.13.-), encoded by (CYP2C9) or (CYP3A4). Stearns et al compared the metabolism of losartan across different species. Human liver microsomes yieled 6 metabolites (i.e., M1, M2, M4, M5, M6, & M7). the amount of M7 was the highest. Alternatively, Alonen et al identified one more gluduronidated derivative, i.e., losartan-N1-glucuronide. In vitro ; in vivo studies on human liver suggested that losartan is mainly metabolized by CYP2C9, CYP3A4 ; CYP2C10.
- Losartan-M2 [cytosol] ⇌ Losartan-M2 [endoplasmic reticulum]. LSTNM2itr, no gene assigned.
- Oxygen + H+ + NADPH + Losartan → H2O + NADP+ + Losartan-M5 in the endoplasmic reticulum. oxidation of losartan to Losartan-M5 in hepatocytes (EC 1.14.13.-), encoded by (CYP2C9) or (CYP3A4). Stearns et al compared the metabolism of losartan across different species. Human liver microsomes yieled 6 metabolites (i.e., M1, M2, M4, M5, M6, & M7). the amount of M7 was the highest. Alternatively, Alonen et al identified one more gluduronidated derivative, i.e., losartan-N1-glucuronide. In vitro ; in vivo studies on human liver suggested that losartan is mainly metabolized by CYP2C9, CYP3A4 ; CYP2C10.
- Losartan-M5 [cytosol] ⇌ Losartan-M5 [endoplasmic reticulum]. LSTNM5itr, no gene assigned.
- Uridine-5'-Diphosphate-Glucuronate + Losartan → Uridine Diphosphate + Losartan-N2-glucuronide / Losartan-M7 in the endoplasmic reticulum. glucuronidation of losartan to losartan-M7/Losartan-N2-glucuronide in hepatocytes (EC 2.4.1.17), encoded by (UGT1A10) or (UGT1A8) or (UGT1A7) or (UGT1A9) or (UGT1A4) or (UGT1A1) or (UGT1A3) or (UGT2B7) or (UGT2B17). Stearns et al compared the metabolism of losartan across different species. Human liver microsomes yieled 6 metabolites (i.e., M1, M2, M4, M5, M6, & M7). the amount of M7 was the highest. Alternatively, Alonen et al identified one more gluduronidated derivative, i.e., losartan-N1-glucuronide. Main glucuronidating enzymes detected in liver: UGT1A1, 1A3, 1A4, 1A7, 1A8, 1A9, 1A10, 2B7, & 2B17 (for N2-glucuronides).
- Losartan-N2-glucuronide / Losartan-M7 [endoplasmic reticulum] ⇌ Losartan-N2-glucuronide / Losartan-M7 [cytosol]. LSTNM7itr, no gene assigned.
- Losartan-N2-glucuronide / Losartan-M7 [extracellular space] ⇌ Losartan-N2-glucuronide / Losartan-M7 [cytosol]. uptake of Losartan-N2-glucuronide / Losartan-M7 into hepatocytes via diffusion, no gene assigned. diffusion reaction assumed due to lack of specific transport protein
- Losartan-N1-glucuronide [cytosol] ⇌ Losartan-N1-glucuronide [extracellular space]. efflux of Losartan-N1-glucuronide into hepatic vein, no gene assigned. Other metabolites were detected in human liver microsomes, so possibly excretion pattern follows EXP-3174 (assumed).
- Losartan-M1 [cytosol] ⇌ Losartan-M1 [extracellular space]. efflux of Losartan-M1 into hepatic vein, no gene assigned. Other metabolites were detected in human liver microsomes, so possibly excretion pattern follows EXP-3174 (assumed).
- Losartan-M2 [cytosol] ⇌ Losartan-M2 [extracellular space]. efflux of Losartan-M2 into hepatic vein, no gene assigned. Other metabolites were detected in human liver microsomes, so possibly excretion pattern follows EXP-3174 (assumed).
- Losartan-M4 (glucuronide derivative) [cytosol] ⇌ Losartan-M4 (glucuronide derivative) [extracellular space]. efflux of Losartan-M4 (glucuronide derivative) into hepatic vein, no gene assigned. Other metabolites were detected in human liver microsomes, so possibly excretion pattern follows EXP-3174 (assumed).
- Losartan-M5 [cytosol] ⇌ Losartan-M5 [extracellular space]. efflux of Losartan-M5 into hepatic vein, no gene assigned. Other metabolites were detected in human liver microsomes, so possibly excretion pattern follows EXP-3174 (assumed).
- H2O [cytosol] + ATP [cytosol] + N-desmethyl-rosuvastatin [cytosol] → H+ [cytosol] + ADP [cytosol] + Orthophosphate [cytosol] + N-desmethyl-rosuvastatin [extracellular space]. efflux of N-desmethyl-rosuvastatin into bile, encoded by ABCG2. ABCG2 is rosuvastatin efflux transporter
- Nifedipine [extracellular space] ⇌ Nifedipine [cytosol]. uptake of nifedipine into enterocytes, no gene assigned. Exact transport protein is not known, hence, difussion is assumed.
- NADP+ + Nifedipine → H+ + NADPH + Nitropyridine metabolite of nifedipine in the cytosol. oxidation of nifepine to nitropyridine metabolite in hepatocytes, no gene assigned. The most important site of oxidative drug metabolism of nifedipine is the hepatic cytochrome P-450 system, the activity of which can be altered by various factors. In vitro expriments suggested, CYP3A4 ; CYP3A5 both contribute to nifedipine biotransformation in human liver microsomes, with CYP3A5 being metabolically less active than CYP3A4 in general. Direct evidence of extensive trans-hepatic extraction of nifedipine in man has confirmed that the liver is the principal site of first pass metabolism.
- Nitropyridine metabolite of nifedipine [cytosol] ⇌ Nitropyridine metabolite of nifedipine [extracellular space]. exit of nitropyridine metabolite of nifedipine into portal vein, no gene assigned. no transporter has been identified
- Nitropyridine metabolite of nifedipine [cytosol] ⇌ Nitropyridine metabolite of nifedipine [endoplasmic reticulum]. NFDNPYitr, no gene assigned.
- H2O [cytosol] + ATP [cytosol] + pitavastatin-M3 [cytosol] → H+ [cytosol] + ADP [cytosol] + Orthophosphate [cytosol] + pitavastatin-M3 [extracellular space]. efflux of pitavastatin-M3 into bile, encoded by ABCG2. ABCG2 involved in efflux of pitavastatin from enterocytes (basolateral side) & hepatocytes (canalicular membrane).
- H2O [cytosol] + ATP [cytosol] + rosuvastatin-5S-lactone [cytosol] → H+ [cytosol] + ADP [cytosol] + Orthophosphate [cytosol] + rosuvastatin-5S-lactone [extracellular space]. efflux of rosuvastatin-5S-lactone into bile, encoded by ABCG2. ABCG2 is rosuvastatin efflux transporter
- 2 H2O + rosuvastatin-5S-lactone → 2 H+ + rosuvastatin in the cytosol. conversion of lactone to open acid form of rosuvastatin (EC 3.1.1.81), encoded by PON3. Metabolites of rosuvastatin were, however, present in the circulation in this trial, ; 2 metabolites of rosuvastatin were identified in excreta: rosuvastatin-5S-lactone ; N-desmethyl rosuvastatin. The pharmacokinetic variables of rosuvastatin-5S-lactonean inactive metabolite of rosuvastatinhave been assessed in previous trials of rosuvastatin. Glucuronidation is an important intermediate step in formation of lactone forms of the statins.
- H2O [cytosol] + ATP [cytosol] + thiomethyl-sulphoxide-acetaminophen-glucuronide [cytosol] → H+ [cytosol] + ADP [cytosol] + Orthophosphate [cytosol] + thiomethyl-sulphoxide-acetaminophen-glucuronide [extracellular space]. efflux of thiomethyl-sulphoxide-acetaminophen-glucuronide into hepatic vein, no gene assigned. The urinary metabolites after a therapeutic dose of paracetamol were identified as free paracetamol, paracetamol sulphate, 3-hydroxy-paracetamol-3-sulphate, 3-methoxy-paracetamol sulphate, paracetamol glucuronide, 3-methoxy-paracetamol glucuronide, paracetamol 3-cysteine conjugate ; paracetamol 3-mercapturate.
- 3-hydroxy-acetaminophen [cytosol] ⇌ 3-hydroxy-acetaminophen [endoplasmic reticulum]. 3OHACMPitr, no gene assigned.
- AM1Ac (cyclosporine) [cytosol] ⇌ AM1Ac (cyclosporine) [endoplasmic reticulum]. AM1ACCSitr, no gene assigned.
- AM1c-glucuronide (cyclosporine) [cytosol] ⇌ AM1c-glucuronide (cyclosporine) [endoplasmic reticulum]. AM1CGLCitr, no gene assigned.
- des-isopropyl-dihydro-fluvastatin-tetranor [cytosol] ⇌ des-isopropyl-dihydro-fluvastatin-tetranor [endoplasmic reticulum]. FVSTETitr, no gene assigned.
- Uridine-5'-Diphosphate-Glucuronate + des-isopropyl-dihydro-fluvastatin-tetranor → H+ + Uridine Diphosphate + des-isopropyl-dihydro-fluvastatin-tetranor-glucuronide in the endoplasmic reticulum. glucuronidation of des-isopropyl-dihydro-fluvastatin-tetranor, no gene assigned. glucuronidated derivatives of 5-OH-fluvastatin, 6-OH-fluvastatin, & des-isopropyl-dihydro-fluvastatin-tetranor detected in plasma. One proton added to the product side for element & charge balancing.
- des-isopropyl-dihydro-fluvastatin-tetranor-glucuronide [cytosol] ⇌ des-isopropyl-dihydro-fluvastatin-tetranor-glucuronide [endoplasmic reticulum]. FVSTETGLUitr, no gene assigned.
- Hydrogen Peroxide [endoplasmic reticulum] ⇌ Hydrogen Peroxide [cytosol]. H2O2itr, no gene assigned.
- H2O + NAD+ + Uridine-5'-Diphosphate-Glucuronate → NADH + CO2 + udp-ribose in the cytosol. UDPRIBc, no gene assigned.
- 3'-Phosphoadenylyl Sulfate [endoplasmic reticulum] ⇌ 3'-Phosphoadenylyl Sulfate [cytosol]. PAPSitr, no gene assigned.
- 3'-Phosphoadenylyl Sulfate + acetaminophen/paracetamol → H+ + Adenosine 3,5-Bismonophosphate + sulphate-conjugate-acetaminophen in the cytosol. sulphation of acetaminophen in hepatocytes (EC 2.8.2.1), encoded by SULT1A1. In case of rat study, the liver is the sole site of systemic sulphation  of paracetamol,  ; such  an obserrvation  has  clear implications for the  toxicology  of paracctamol  in extrahepatic tissues. About 30 ; 55% of administered paracetamol is excreted in urine as paracetamol-sulphate-comjugate ; par-glucuronide-conjugate, respectively. One proton added to product side for element & charge balance.
- H2O [cytosol] + ATP [cytosol] + sulphate-conjugate-acetaminophen [cytosol] → H+ [cytosol] + ADP [cytosol] + Orthophosphate [cytosol] + sulphate-conjugate-acetaminophen [extracellular space]. efflux of acetaminophen-sulphate into hepatic vein, encoded by (ABCC4) or (ABCC3). MRP3 & MRP4 carry out efflux of acetaminophen metabolites into hepatic vein
- 3'-Phosphoadenylyl Sulfate + cyclosporine → H+ + Adenosine 3,5-Bismonophosphate + cyclosporine-sulphate in the cytosol. conjugation of cyclosporine with sulphate for excretion in hepatocytes, no gene assigned. Two phase II metabolites of cyclosporin have been described: a sulfate conjugate ; a glucuronide. The sulfate conjugate has been found in high concentrations in bile ; plasma of cyclosporin treated patients. The glucuronidated metabolite was isolated from human bile. One proton added to product side for element & charge balance.
- H2O [cytosol] + ATP [cytosol] + cyclosporine-sulphate [cytosol] → H+ [cytosol] + ADP [cytosol] + Orthophosphate [cytosol] + cyclosporine-sulphate [extracellular space]. efflux of cyclosporine-sulphate into bile, no gene assigned. PMID 9626758. No transport protein has been identified. Hepatic ABCB1 transporter is inhibited by cyclosporine. In rat studies,  Cyclosporine A entered hepatocytes by passive diffusion ; was secreted by p-glycoprotein (PMID: 9626758).
- cyclosporine-sulphate [cytosol] ⇌ cyclosporine-sulphate [extracellular space]. efflux of cyclosporine-sulphate into hepatic vein, no gene assigned. PMID 9626758. No transport protein has been identified. Hepatic ABCB1 transporter is inhibited by cyclosporine. In rat studies,  Cyclosporine A entered hepatocytes by passive diffusion ; was secreted by p-glycoprotein (PMID: 9626758).
- Oxygen + H+ + NADPH + Tacrolimus → H2O + NADP+ + 12-HT or M-VI, 12-hydroxy tacrolimus in the endoplasmic reticulum. oxidation of tacrolimus in hepatocytes (EC 1.14.13.-, 1.14.14.1), encoded by (CYP3A4) or (CYP3A5). Cytochrome P450 3A (CYP3A) is the subfamily of P450 isoforms responsible for the metabolism of tacrolimus (Sattler et al., 1992; Bader et al., 2000). Four primary metabolites ; four secondary metabolites have been identified in liver microsomal incubations (Iwasaki et al., 1993, 1995). The primary metabolites, which account for most of the metabolic clearance of tacrolimus, are 13-O-desmethyl tacrolimus (13-DMT or M-I), 15-O-desmethyl tacrolimus (15-DMT or M-III), 31-O-desmethyl tacrolimus (31-DMT or M-II), ; 12-hydroxy tacrolimus (12-HT or M-VI).
- 12-HT or M-VI, 12-hydroxy tacrolimus [endoplasmic reticulum] ⇌ 12-HT or M-VI, 12-hydroxy tacrolimus [cytosol]. 12HTACRitr, no gene assigned.
- H2O [cytosol] + ATP [cytosol] + 12-HT or M-VI, 12-hydroxy tacrolimus [cytosol] → H+ [cytosol] + ADP [cytosol] + Orthophosphate [cytosol] + 12-HT or M-VI, 12-hydroxy tacrolimus [extracellular space]. efflux of 12-hydroxy tacrolimus into intestinal lumen by ABC transporter, no gene assigned. The metabolites of tacrolimus are better substrates of another active transporter than the parent, thus avoiding inhibition of metabolite efflux by the high concentrations of the parent drug.
- 12-HT or M-VI, 12-hydroxy tacrolimus [cytosol] ⇌ 12-HT or M-VI, 12-hydroxy tacrolimus [extracellular space]. exit of 12-hydroxy tacrolimus into portal blood, no gene assigned. Tacrolimus is a drug with high permeability to the intestinal membrane ; the low oral dose, its absorption is considered to complete quickly in the upper intestine after oral administration. The authors have shown that tacrolimus is an intrinsically high-permeability drug, but shows significant site dependence in intestinal permeability. The permeability was found to be highest at jejunum followed by ileum ; colon. Tacrolimus is metabolized in the small intestine, ; the metabolites enter portal blood or lumen.
- Oxygen + H+ + NADPH + 4-OH-midazolam → H2O + NADP+ + 1,4-Dihydroxy-midazolam in the endoplasmic reticulum. oxidation of 4-OH-midazolam to 1,4-Dihydroxy-midazolam in hepatocytes (EC 1.14.13.-, 1.14.14.1), encoded by (CYP3A4) or (CYP3A5). Midazolam is a commonly used short-acting benzodiazepine that is metabolized to one major metabolite, 1-hydroxymidazolam, ; a minor metabolite, 4-hydroxymidazolam. These metabolites are then rapidly converted to their glucuronide conjugates ; excreted into the urine. Secondary metabolism of one of the primary metabolites to 1,4-dihydroxymidazolam also occurs.
- 1,4-Dihydroxy-midazolam [endoplasmic reticulum] ⇌ 1,4-Dihydroxy-midazolam [cytosol]. 14HMDZitr, no gene assigned.
- 1,4-Dihydroxy-midazolam [cytosol] ⇌ 1,4-Dihydroxy-midazolam [extracellular space]. efflux of 1,4-Dihydroxy-midazolam into hepatic vein, no gene assigned. No transport protein has been identified. Diffusion reaction added based on physiologic evidence.
- Oxygen + H+ + NADPH + 1'-OH-midazolam → H2O + NADP+ + 1,4-Dihydroxy-midazolam in the endoplasmic reticulum. oxidation of 1-OH-midazolam to 1,4-Dihydroxy-midazolam in hepatocytes (EC 1.14.13.-, 1.14.14.1), encoded by (CYP3A4) or (CYP3A5). Midazolam is a commonly used short-acting benzodiazepine that is metabolized to one major metabolite, 1-hydroxymidazolam, ; a minor metabolite, 4-hydroxymidazolam. These metabolites are then rapidly converted to their glucuronide conjugates ; excreted into the urine. Secondary metabolism of one of the primary metabolites to 1,4-dihydroxymidazolam also occurs.
- Uridine-5'-Diphosphate-Glucuronate + 1'-OH-midazolam → H+ + Uridine Diphosphate + 1'-OH-midazolam-glucuronide in the endoplasmic reticulum. glucuronidation of 1-OH-midazolam in enterocytes, encoded by (UGT1A4) or (UGT2B4) or (UGT2B7). The corresponding enzymes responsible for the glucuronidations of 1-OH-midazolam as UGT1A4 ; UGT2B4/2B7, respectively, in human liver. One proton added to product side for element & charge balance.
- Oxygen + H+ + NADPH + Midazolam → H2O + NADP+ + 1'-OH-midazolam in the endoplasmic reticulum. oxidation of midazolam to 1-OH-midazolam in hepatocytes (EC 1.14.13.-, 1.14.14.1), encoded by (CYP3A4) or (CYP3A5). Midazolam is a commonly used short-acting benzodiazepine that is metabolized to one major metabolite, 1-hydroxymidazolam, ; a minor metabolite, 4-hydroxymidazolam. These metabolites are then rapidly converted to their glucuronide conjugates ; excreted into the urine. Secondary metabolism of one of the primary metabolites to 1,4-dihydroxymidazolam also occurs.
- 1'-OH-midazolam [endoplasmic reticulum] ⇌ 1'-OH-midazolam [cytosol]. 1OHMDZitr, no gene assigned.
- 1'-OH-midazolam [cytosol] ⇌ 1'-OH-midazolam [extracellular space]. efflux of 1-OH-midazolam into portal blood, no gene assigned. No transport protein identified, however midazolam has high lipophilicity to diffuse accross biological membranes.
- H2O + 3''-hydroxy-lovastatin lactone form → H+ + 3''-hydroxy-lovastatin acid form in the cytosol. conversion of 3-hydroxy-lovastatin lactone to acid form (EC 3.1.1.2), encoded by PON3. liver microsomes prepared from rats, mice, ; humans catalyze the biotransformation of lovastatin to form 6beta-hydroxy, 6-exomethylene, ; 3-hydroxy products. The hydroxy acid forms of these metabolites are also inhibitors of HMG-CoA reductase.
- H2O [cytosol] + ATP [cytosol] + 3''-hydroxy-lovastatin acid form [cytosol] → H+ [cytosol] + ADP [cytosol] + Orthophosphate [cytosol] + 3''-hydroxy-lovastatin acid form [extracellular space]. release of 3-hydroxy-lovastatin acid form into bile, no gene assigned. added for modeling purpose, this compound has not been detected yet. But this is formed in the human liver, may be excreted in trace amounts that could not be detected.
- Oxygen + H+ + NADPH + acetaminophen/paracetamol → H2O + NADP+ + 3-hydroxy-acetaminophen in the endoplasmic reticulum. oxidation of acetaminophen to 3-OH-acetaminophen in hepatocytes (EC 1.14.13.-), encoded by (CYP2A6) or (CYP2E1). CYP2A6 seems to oxidize paracetamol preferentially to 3-OH-acetaminophen, which is a nontoxic metabolite in a 3:1 ratio to NAPQI.
- H2O [cytosol] + ATP [cytosol] + 4-beta-OH-gliclazide [cytosol] → H+ [cytosol] + ADP [cytosol] + Orthophosphate [cytosol] + 4-beta-OH-gliclazide [extracellular space]. excretion of 4-beta-OH-gliclazide into bile, no gene assigned. Gliclazide is extensively metabolized by the liver; its metabolites are excreted in both urine (60-70%) ; feces (10-20%). Gliclazide undergoes extensive hepatic metabolic biotransformation to give seven inactive metabolites. These metabolites are excreted in urine ; feces.
- 4-beta-OH-gliclazide [cytosol] ⇌ 4-beta-OH-gliclazide [extracellular space]. excretion of 4-beta-OH-gliclazide into hepatic vein, no gene assigned. Major metabolites identified in urine for gliclazide: methyl-OH-gliclazide, ; carboxy-gliclazide (30%), 6-beta-OH gliclazide (11%), 7-alpha, ; beta-OH-gliclazide represents 1% ; 3% respectively, 6-alpha-OH-gliclazide & 4-beta-OH-gliclazide accounted to 2%, dehydro-gliclazide was a minor metabolite.
- Oxygen + H+ + NADPH + Gliclazide → H2O + NADP+ + 4-beta-OH-gliclazide in the endoplasmic reticulum. oxidation of gliclazide to 4-beta-OH-gliclazide in hepatocytes, no gene assigned. Gliclazide is extensively metabolized in the liver (Davis et al., 2000) to at least eight identified metabolites (Oida et al., 1985; Campbell et al., 1991; Taylor et al., 1996). Tolylmethyl hydroxylation (to form methyl-hydroxy-gliclazide) followed by oxidation to the corresponding carboxylic acid (to form carboxygliclazide) is the major metabolic pathway of gliclazide. Gliclazide is extensively metabolised to at least 8 identified metabolites by three major metabolic routes: (a) oxidation of the tolyl group to carboxylic acid; (b) hydroxylation of the azabicyclo-octyl moiety; ; (c) glucuronid
- 4-beta-OH-gliclazide [endoplasmic reticulum] ⇌ 4-beta-OH-gliclazide [cytosol]. 4BHGLZitr, no gene assigned.
- 4-OH-midazolam-glucuronide [cytosol] ⇌ 4-OH-midazolam-glucuronide [extracellular space]. efflux of 4-OH-midazolam-glucuronide into hepatic vein, no gene assigned. No transport protein has been identified. Diffusion reaction added based on physiologic evidence.
- Uridine-5'-Diphosphate-Glucuronate + 4-OH-midazolam → H+ + Uridine Diphosphate + 4-OH-midazolam-glucuronide in the endoplasmic reticulum. glucuronidation of 4-OH-midazolam in enterocytes, encoded by (UGT1A4) or (UGT2B4) or (UGT2B7). Midazolam is a commonly used short-acting benzodiazepine that is metabolized to one major metabolite, 1-hydroxymidazolam, ; a minor metabolite, 4-hydroxymidazolam. These metabolites are then rapidly converted to their glucuronide conjugates ; excreted into the urine. Secondary metabolism of one of the primary metabolites to 1,4-dihydroxymidazolam also occurs. One proton added to product side for element & charge balance.
- 4-OH-midazolam-glucuronide [endoplasmic reticulum] ⇌ 4-OH-midazolam-glucuronide [cytosol]. 4HMDGLUCitr, no gene assigned.
- Oxygen + H+ + NADPH + Midazolam → H2O + NADP+ + 4-OH-midazolam in the endoplasmic reticulum. oxidation of midazolam to 4-OH-midazolam in hepatocytes (EC 1.14.13.-, 1.14.14.1), encoded by (CYP3A4) or (CYP3A5). Midazolam is a commonly used short-acting benzodiazepine that is metabolized to one major metabolite, 1-hydroxymidazolam, ; a minor metabolite, 4-hydroxymidazolam. These metabolites are then rapidly converted to their glucuronide conjugates ; excreted into the urine. Secondary metabolism of one of the primary metabolites to 1,4-dihydroxymidazolam also occurs.
- 4-OH-midazolam [endoplasmic reticulum] ⇌ 4-OH-midazolam [cytosol]. 4OHMDZitr, no gene assigned.
- 4-OH-midazolam [cytosol] ⇌ 4-OH-midazolam [extracellular space]. efflux of 4-OH-midazolam into hepatic vein, no gene assigned. No transport protein has been identified. Diffusion reaction added based on physiologic evidence.
- H2O [cytosol] + ATP [cytosol] + 6-alpha-OH-gliclazide [cytosol] → H+ [cytosol] + ADP [cytosol] + Orthophosphate [cytosol] + 6-alpha-OH-gliclazide [extracellular space]. excretion of 6-alpha-OH-gliclazide into bile, no gene assigned. Gliclazide is extensively metabolized by the liver; its metabolites are excreted in both urine (60-70%) ; feces (10-20%). Gliclazide undergoes extensive hepatic metabolic biotransformation to give seven inactive metabolites. These metabolites are excreted in urine ; feces.
- 6-alpha-OH-gliclazide [cytosol] ⇌ 6-alpha-OH-gliclazide [extracellular space]. excretion of 6-alpha-OH-gliclazide into hepatic vein, no gene assigned. Major metabolites identified in urine for gliclazide: methyl-OH-gliclazide, ; carboxy-gliclazide (30%), 6-beta-OH gliclazide (11%), 7-alpha, ; beta-OH-gliclazide represents 1% ; 3% respectively, 6-alpha-OH-gliclazide & 4-beta-OH-gliclazide accounted to 2%, dehydro-gliclazide was a minor metabolite.
- Oxygen + H+ + NADPH + Gliclazide → H2O + NADP+ + 6-alpha-OH-gliclazide in the endoplasmic reticulum. oxidation of gliclazide to 6-alpha-OH-gliclazide in hepatocytes, no gene assigned. Gliclazide is extensively metabolized in the liver (Davis et al., 2000) to at least eight identified metabolites (Oida et al., 1985; Campbell et al., 1991; Taylor et al., 1996). Tolylmethyl hydroxylation (to form methyl-hydroxy-gliclazide) followed by oxidation to the corresponding carboxylic acid (to form carboxygliclazide) is the major metabolic pathway of gliclazide. Gliclazide is extensively metabolised to at least 8 identified metabolites by three major metabolic routes: (a) oxidation of the tolyl group to carboxylic acid; (b) hydroxylation of the azabicyclo-octyl moiety; ; (c) glucuronid
- 6-alpha-OH-gliclazide [endoplasmic reticulum] ⇌ 6-alpha-OH-gliclazide [cytosol]. 6AHGLZitr, no gene assigned.
- H2O [cytosol] + ATP [cytosol] + 6-beta-OH-gliclazide [cytosol] → H+ [cytosol] + ADP [cytosol] + Orthophosphate [cytosol] + 6-beta-OH-gliclazide [extracellular space]. excretion of 6-beta-OH-gliclazide into bile, no gene assigned. Gliclazide is extensively metabolized by the liver; its metabolites are excreted in both urine (60-70%) ; feces (10-20%). Gliclazide undergoes extensive hepatic metabolic biotransformation to give seven inactive metabolites. These metabolites are excreted in urine ; feces.
- 6-beta-OH-gliclazide [cytosol] ⇌ 6-beta-OH-gliclazide [extracellular space]. excretion of 6-beta-OH-gliclazide into hepatic vein, no gene assigned. Major metabolites identified in urine for gliclazide: methyl-OH-gliclazide, ; carboxy-gliclazide (30%), 6-beta-OH gliclazide (11%), 7-alpha, ; beta-OH-gliclazide represents 1% ; 3% respectively, 6-alpha-OH-gliclazide & 4-beta-OH-gliclazide accounted to 2%, dehydro-gliclazide was a minor metabolite.
- H2O [cytosol] + ATP [cytosol] + 6-beta-OH-gliclazide-glucuronide [cytosol] → H+ [cytosol] + ADP [cytosol] + Orthophosphate [cytosol] + 6-beta-OH-gliclazide-glucuronide [extracellular space]. excretion of 6-beta-OH-gliclazide-glucuronide into bile, no gene assigned. Gliclazide is extensively metabolized by the liver; its metabolites are excreted in both urine (60-70%) ; feces (10-20%). Gliclazide undergoes extensive hepatic metabolic biotransformation to give seven inactive metabolites. These metabolites are excreted in urine ; feces.
- 6-beta-OH-gliclazide-glucuronide [cytosol] ⇌ 6-beta-OH-gliclazide-glucuronide [extracellular space]. excretion of 6-beta-OH-gliclazide-glucuronide into hepatic vein, no gene assigned. Major metabolites identified in urine for gliclazide: methyl-OH-gliclazide, ; carboxy-gliclazide (30%), 6-beta-OH gliclazide (11%), 7-alpha, ; beta-OH-gliclazide represents 1% ; 3% respectively, 6-alpha-OH-gliclazide & 4-beta-OH-gliclazide accounted to 2%, dehydro-gliclazide was a minor metabolite.
- Uridine-5'-Diphosphate-Glucuronate + 6-beta-OH-gliclazide → H+ + Uridine Diphosphate + 6-beta-OH-gliclazide-glucuronide in the endoplasmic reticulum. glucuronidation of 6-beta-OH-gliclazide-glucuronide in hepatocytes, no gene assigned. Urinary metabolites consisted of conjugated metabolites of MH1 (6-beta) ; MH2 (7-beta) hydroxides of gliclazide, conjugated with glucuronide. These accounted to 3.2% ; 3% of the oral dose administered. One proton added to prodcut side for element & charge balance.
- 6-beta-OH-gliclazide-glucuronide [endoplasmic reticulum] ⇌ 6-beta-OH-gliclazide-glucuronide [cytosol]. 6BHGLZGLCitr, no gene assigned.
- Oxygen + H+ + NADPH + Gliclazide → H2O + NADP+ + 6-beta-OH-gliclazide in the endoplasmic reticulum. oxidation of gliclazide to 6-beta-OH-gliclazide in hepatocytes (EC 1.14.13.-, 1.14.14.1), encoded by (CYP2C19) or (CYP2C8) or (CYP2C9) or (CYP2D6). Gliclazide is extensively metabolized in the liver (Davis et al., 2000) to at least eight identified metabolites (Oida et al., 1985; Campbell et al., 1991; Taylor et al., 1996). Tolylmethyl hydroxylation (to form methyl-hydroxy-gliclazide) followed by oxidation to the corresponding carboxylic acid (to form carboxygliclazide) is the major metabolic pathway of gliclazide. Gliclazide is extensively metabolised to at least 8 identified metabolites by three major metabolic routes: (a) oxidation of the tolyl group to carboxylic acid; (b) hydroxylation of the azabicyclo-octyl moiety; ; (c) glucuronid
- 6-beta-OH-gliclazide [endoplasmic reticulum] ⇌ 6-beta-OH-gliclazide [cytosol]. 6BHGLZitr, no gene assigned.
- H2O [cytosol] + ATP [cytosol] + 7-alpha-OH-gliclazide [cytosol] → H+ [cytosol] + ADP [cytosol] + Orthophosphate [cytosol] + 7-alpha-OH-gliclazide [extracellular space]. excretion of 7-alpha-OH-gliclazide into bile, no gene assigned. Gliclazide is extensively metabolized by the liver; its metabolites are excreted in both urine (60-70%) ; feces (10-20%). Gliclazide undergoes extensive hepatic metabolic biotransformation to give seven inactive metabolites. These metabolites are excreted in urine ; feces.
- 7-alpha-OH-gliclazide [cytosol] ⇌ 7-alpha-OH-gliclazide [extracellular space]. excretion of 7-alpha-OH-gliclazide into hepatic vein, no gene assigned. Major metabolites identified in urine for gliclazide: methyl-OH-gliclazide, ; carboxy-gliclazide (30%), 6-beta-OH gliclazide (11%), 7-alpha, ; beta-OH-gliclazide represents 1% ; 3% respectively, 6-alpha-OH-gliclazide & 4-beta-OH-gliclazide accounted to 2%, dehydro-gliclazide was a minor metabolite.
- Oxygen + H+ + NADPH + Gliclazide → H2O + NADP+ + 7-alpha-OH-gliclazide in the endoplasmic reticulum. oxidation of gliclazide to 7-alpha-OH-gliclazide in hepatocytes, no gene assigned. Gliclazide is extensively metabolized in the liver (Davis et al., 2000) to at least eight identified metabolites (Oida et al., 1985; Campbell et al., 1991; Taylor et al., 1996). Tolylmethyl hydroxylation (to form methyl-hydroxy-gliclazide) followed by oxidation to the corresponding carboxylic acid (to form carboxygliclazide) is the major metabolic pathway of gliclazide. Gliclazide is extensively metabolised to at least 8 identified metabolites by three major metabolic routes: (a) oxidation of the tolyl group to carboxylic acid; (b) hydroxylation of the azabicyclo-octyl moiety; ; (c) glucuronid
- 7-alpha-OH-gliclazide [endoplasmic reticulum] ⇌ 7-alpha-OH-gliclazide [cytosol]. 7AHGLZitr, no gene assigned.
- H2O [cytosol] + ATP [cytosol] + 7-beta-OH-gliclazide [cytosol] → H+ [cytosol] + ADP [cytosol] + Orthophosphate [cytosol] + 7-beta-OH-gliclazide [extracellular space]. excretion of 7-beta-OH-gliclazide into bile, no gene assigned. Gliclazide is extensively metabolized by the liver; its metabolites are excreted in both urine (60-70%) ; feces (10-20%). Gliclazide undergoes extensive hepatic metabolic biotransformation to give seven inactive metabolites. These metabolites are excreted in urine ; feces.
- 7-beta-OH-gliclazide [cytosol] ⇌ 7-beta-OH-gliclazide [extracellular space]. excretion of 7-beta-OH-gliclazide into hepatic vein, no gene assigned. Major metabolites identified in urine for gliclazide: methyl-OH-gliclazide, ; carboxy-gliclazide (30%), 6-beta-OH gliclazide (11%), 7-alpha, ; beta-OH-gliclazide represents 1% ; 3% respectively, 6-alpha-OH-gliclazide & 4-beta-OH-gliclazide accounted to 2%, dehydro-gliclazide was a minor metabolite.
- H2O [cytosol] + ATP [cytosol] + 7-beta-OH-gliclazide-glucuronide [cytosol] → H+ [cytosol] + ADP [cytosol] + Orthophosphate [cytosol] + 7-beta-OH-gliclazide-glucuronide [extracellular space]. excretion of 7-beta-OH-gliclazide-glucuronide into bile, no gene assigned. Gliclazide is extensively metabolized by the liver; its metabolites are excreted in both urine (60-70%) ; feces (10-20%). Gliclazide undergoes extensive hepatic metabolic biotransformation to give seven inactive metabolites. These metabolites are excreted in urine ; feces.
- 7-beta-OH-gliclazide-glucuronide [cytosol] ⇌ 7-beta-OH-gliclazide-glucuronide [extracellular space]. excretion of 7-beta-OH-gliclazide-glucuronide into hepatic vein, no gene assigned. Major metabolites identified in urine for gliclazide: methyl-OH-gliclazide, ; carboxy-gliclazide (30%), 6-beta-OH gliclazide (11%), 7-alpha, ; beta-OH-gliclazide represents 1% ; 3% respectively, 6-alpha-OH-gliclazide & 4-beta-OH-gliclazide accounted to 2%, dehydro-gliclazide was a minor metabolite.
- Uridine-5'-Diphosphate-Glucuronate + 7-beta-OH-gliclazide → H+ + Uridine Diphosphate + 7-beta-OH-gliclazide-glucuronide in the endoplasmic reticulum. glucuronidation of 7-beta-OH-gliclazide-glucuronide in hepatocytes, no gene assigned. Urinary metabolites consisted of conjugated metabolites of MH1 (6-beta) ; MH2 (7-beta) hydroxides of gliclazide, conjugated with glucuronide. These accounted to 3.2% ; 3% of the oral dose administered. One proton added to prodcut side for element & chrge balance.
- 7-beta-OH-gliclazide-glucuronide [endoplasmic reticulum] ⇌ 7-beta-OH-gliclazide-glucuronide [cytosol]. 7BHGLZGLCitr, no gene assigned.
- Oxygen + H+ + NADPH + Gliclazide → H2O + NADP+ + 7-beta-OH-gliclazide in the endoplasmic reticulum. oxidation of gliclazide to 7-beta-OH-gliclazide in hepatocytes (EC 1.14.13.-, 1.14.14.1), encoded by (CYP2C19) or (CYP2C8) or (CYP2C9). Gliclazide is extensively metabolized in the liver (Davis et al., 2000) to at least eight identified metabolites (Oida et al., 1985; Campbell et al., 1991; Taylor et al., 1996). Tolylmethyl hydroxylation (to form methyl-hydroxy-gliclazide) followed by oxidation to the corresponding carboxylic acid (to form carboxygliclazide) is the major metabolic pathway of gliclazide. Gliclazide is extensively metabolised to at least 8 identified metabolites by three major metabolic routes: (a) oxidation of the tolyl group to carboxylic acid; (b) hydroxylation of the azabicyclo-octyl moiety; ; (c) glucuronid
- 7-beta-OH-gliclazide [endoplasmic reticulum] ⇌ 7-beta-OH-gliclazide [cytosol]. 7BHGLZitr, no gene assigned.
- H2O [cytosol] + ATP [cytosol] + acetaminophen/paracetamol [cytosol] → H+ [cytosol] + ADP [cytosol] + Orthophosphate [cytosol] + acetaminophen/paracetamol [extracellular space]. efflux of acetaminophen by P-gp from the enterocytes into lumen (EC 3.6.3.44), encoded by ABCB1. Manov et al concluded that acetaminophen is a P-glycoprotein substrate ; P-glycoprotein is involved in acetaminophen transport ; toxicity in HepG2 ; Hep3B cells.
- acetaminophen/paracetamol [extracellular space] ⇌ acetaminophen/paracetamol [cytosol]. uptake of acetaminophen by enterocytes, no gene assigned. In rabbits, it is absorbed passively from the small intestine. In rats, suggest that the uptake of paracetamol is by a passive transport process ; confirm the efficiency of paracetamol absorption observed indirectly by others.